ABC transporters - Corynebacterium glutamicum MB001
KEGG pathway cgm02010
Organism: Corynebacterium glutamicum MB001 (Prokaryotes > Bacteria > Actinomycetota > Corynebacterium)
The steps and any description are KEGG's general ones. This genome's genes are matched to them by orthology.
Class: Environmental Information Processing > Membrane transport

## Interactions and regulation (reference wiring, genes placed by orthology)
Key: -> activation, -| inhibition, => induced expression, =| repressed expression, --- binding, -+- dissociation, ..> indirect effect, -/- lost interaction, ... state change.
Orthophosphate is linked to the complex of pstB + pstA + pstC + pstS (relation type not given)
Nitrate/Nitrite/Cyanate is linked to cgp_1441 [nrtA] (relation type not given)
Orthophosphoric monoester is linked to the complex of pctB + pctD/pctC + pctA (relation type not given)
Lipopolysaccharide is linked to the complex of cgp_0248 [wzt] + cgp_0249 [wzm] (relation type not given)
Alkanesulfonate is linked to the complex of ssuB + ssuC + ssuA (relation type not given)
Hemine is linked to the complex of cgp_2204 [hrtA] + cgp_2202 [hrtB] (relation type not given)
Fe3+ is linked to the complex of cgp_0506 [afuC] + cgp_0507 [afuB] + cgp_0508 [afuA] (relation type not given)
Molybdate is linked to the complex of modB + modA (relation type not given)
L-Glutamate is linked to the complex of cgp_2136 [gluA] + gluD + gluC + gluB (relation type not given)
Maltose/Maltodextrin is linked to tusK/msiK1 (relation type not given)
Galactose oligosaccharide/Cyclomaltodextrin/Maltodextrin is linked to tusK/msiK1 (relation type not given)
Melibiose/Raffinose/Isomaltotriose is linked to tusK/msiK1 (relation type not given)
Mannitol/D-Sorbitol is linked to tusK/msiK1 (relation type not given)
D-Methionine is linked to the complex of metN + metI + metQ (relation type not given)
Urea is linked to the complex of urtE + urtD + cgp_1064 [urtC] + urtB + urtA (relation type not given)
Sucrose/Maltose/alpha,alpha-Trehalose is linked to tusK/msiK1 (relation type not given)
Oligopeptide is linked to the complex of cgp_2184 [oppF] + cgp_2183 [oppC] + cgp_2182 [oppB] + cgp_2181 [oppA]/cgp_2610 [oppA] (relation type not given)
alpha,alpha-Trehalose/Maltose is linked to the complex of tusG + tusF + tusE (relation type not given)
Cellobiose is linked to tusK/msiK1 (relation type not given)
alpha-1,5-L-Arabinobiose/alpha-1,5-L-Arabinotriose/alpha-1,5-L-Arabinotetraose is linked to tusK/msiK1 (relation type not given)
Chitobiose is linked to tusK/msiK1 (relation type not given)
Coelichelin/Fe-enterobactin is linked to the complex of cgp_0405 [fagD] group (cgp_0405 [fagD], cgp_0748 [fagD], cgp_0922 [fagD], cgp_1418 [fagD], cgp_2234 [fagD], cgp_3404 [fagD]) + cgp_0591 [fepD]/cgp_0770 [fepD] + cgp_0053 [fepC]/cgp_0589 [fepC]/cgp_0768 [fepC] + cgp_0052 [fepG]/cgp_0590 [fepG]/cgp_0769 [fepG] (relation type not given)
D-Glucose/D-Mannose is linked to tusK/msiK1 (relation type not given)
AI-2/D-Ribose/D-Xylose is linked to the complex of rbsA + rbsC + rbsB (relation type not given)
Biotin is linked to the complex of cgp_2149 [bioN] + cgp_2148 [bioM] + cgp_2147 [bioY] (relation type not given)
Biotin is linked to the complex of cgp_0623 [ecfT]/cgp_1229 [ecfT]/cgp_3134 [ecfT] + cgp_2147 [bioY] (relation type not given)
sn-Glycerol 3-phosphate is linked to the complex of ugpC + ugpE + ugpA + ugpB (relation type not given)

## Genes
cgp_1441: ABC-type putative nitrate transporter, substrate-binding lipoprotein [K15576]
ssuA (cgp_1380): ABC-type aliphatic sulfonate transporter, substrate-binding lipoprotein [K15553]
ssuC (cgp_1377): ABC-type aliphatic sulfonate transporter, permease subunit [K15554]
ssuB (cgp_1379): ABC-type aliphatic sulfonate transporter, ATPase subunit [K15555; EC 7.6.2.14]
modA (cgp_0263): ABC-type putative molybdenum transporter, substrate-binding lipoprotein [K02020]
modB (cgp_0262): ABC-type putative molybdenum transporter, permease subunit [K02018]
cgp_0508: ABC-type putative spermidine/putrescine/iron(III) transporter, substrate-binding lipoprotein [K02012]
cgp_0507: ABC-type putative spermidine/putrescine/iron(III) transporter, permease subunit [K02011]
cgp_0506: ABC-type putative spermidine/putrescine/iron(III) transporter, ATPase subunit [K02010; EC 7.2.2.7]
tusK (cgp_0835): ABC-type trehalose transporter, substrate-binding lipoprotein [K10112; EC 7.5.2.-]
msiK1 (cgp_2708): ABC-type putative sugar transporter, ATPase subunit [K10112; EC 7.5.2.-]
tusE (cgp_0834): ABC-type trehalose transporter, substrate-binding lipoprotein [K10236]
tusF (cgp_0832): ABC-type trehalose transporter, permease subunit [K10237]
tusG (cgp_0831): ABC-type trehalose transporter, permease subunit [K10238]
rbsB (cgp_1413): ABC-type ribose transporter, substrate-binding lipoprotein [K10439]
rbsC (cgp_1412): ABC-type ribose transporter, permease subunit [K10440]
rbsA (cgp_1411): ABC-type ribose transporter, ATPase subunit [K10441; EC 7.5.2.7]
rbsD (cgp_1414): ABC-type ribose transporter, uncharacterized component [K06726; EC 5.4.99.62]
ugpB (cgp_1570): ABC-type sn-glycerol-3-phosphate transporter, substrate-binding lipoprotein [K05813]
ugpA (cgp_1568): ABC-type sn-Glycerol-3-phosphate transporter, permease subunit [K05814]
ugpE (cgp_1569): ABC-type sn-glycerol-3-phosphate transporter, permease subunit [K05815]
ugpC (cgp_1571): ABC-type sn-glycerol-3-phosphate transporter, ATPase subunit [K05816; EC 7.6.2.10]
pstS (cgp_2846): ABC-type putative phosphate transporter, substrate-binding lipoprotein [K02040]
pstC (cgp_2845): ABC-type putative phosphate transporter, permease subunit [K02037]
pstA (cgp_2844): ABC-type putative phosphate transporter, permease subunit [K02038]
pstB (cgp_2843): ABC-type putative phosphate transporter, ATPase subunit [K02036; EC 7.3.2.1]
pctA (cgp_1652): ABC-type alkylphosphonate transporter, substrate-binding lipoprotein [K02044]
pctD (cgp_1649): ABC-type phosphate/phosphonate transporter, permease subunit [K02042]
pctC (cgp_1650): ABC-type phosphate/phosphonate transporter, permease subunit [K02042]
pctB (cgp_1651): ABC-type phosphate/phosphonate transporter, ATPase subunit [K02041; EC 7.3.2.2]
gluB (cgp_2137): ABC-type glutamate transporter, substrate-binding lipoprotein [K10005]
gluC (cgp_2138): ABC-type glutamate transporter, permease subunit [K10006]
gluD (cgp_2139): ABC-type glutamate transporter, permease subunit [K10007]
cgp_2136: ABC-type glutamate transporter, ATPase subunit [K10008; EC 7.4.2.1]
metQ (cgp_0737): ABC-type methionine transporter, substrate-binding lipoprotein [K02073]
metI (cgp_0735): ABC-type methionine transporter, permease subunit [K02072]
metN (cgp_0736): ABC-type methionine transporter, ATPase subunit [K02071]
urtA (cgp_1061): ABC-type putative branched-chain amino acid transporter, substrate-binding lipoprotein [K11959]
urtB (cgp_1062): ABC-type putative branched-chain amino acid transporter, permease subunit [K11960]
cgp_1064: ABC-type putative branched-chain amino acid transporter, permease subunit [K11961]
urtD (cgp_1065): ABC-type putative branched-chain amino acid transporter, ATPase subunit [K11962]
urtE (cgp_1066): ABC-type putative branched-chain amino acid transporter, ATPase subunit [K11963]
cgp_2181: ABC-type putative dipeptide/oligopeptide transporter, substrate-binding lipoprotein [K15580]
cgp_2610: ABC-type putative dipeptide/oligopeptide transporter, substrate-binding lipoprotein [K15580]
cgp_2182: ABC-type putative dipeptide/oligopeptide transporter, permease subunit [K15581]
cgp_2183: ABC-type putative dipeptide/oligopeptide transporter, permease subunit [K15582]
cgp_2184: ABC-type putative dipeptide/oligopeptide transporter, ATPase subunit [K10823, K15583]
cgp_0405: ABC-type putative iron(III) dicitrate transporter, substrate-binding lipoprotein [K25286]
cgp_0748: ABC-type putative iron-siderophore transporter, substrate-binding lipoprotein [K25286]
cgp_0922: ABC-type putative iron-siderophore transporter, substrate-binding lipoprotein [K25286]
cgp_1418: ABC-type putative iron-siderophore transporter, substrate-binding lipoprotein [K25286]
cgp_2234: ABC-type putative iron(III) dicitrate transporter, substrate-binding lipoprotein [K25286]
cgp_3404: ABC-type putative iron(III) dicitrate transporter, substrate-binding lipoprotein [K25286]
cgp_0591: ABC-type putative iron-siderophore transporter, permease subunit [K23186]
cgp_0770: ABC-type putative iron-siderophore transporter, permease subunit [K23186]
cgp_0052: ABC-type putative iron-siderophore transporter, permease subunit [K23187]
cgp_0590: ABC-type putative iron-siderophore transporter, permease subunit [K23187]
cgp_0769: ABC-type putative iron-siderophore transporter, permease subunit [K23187]
cgp_0053: ABC-type putative iron-siderophore transporter, ATPase subunit [K23188; EC 7.2.2.17, 7.2.2.-]
cgp_0589: ABC-type putative iron-siderophore transporter, ATPase subunit [K23188; EC 7.2.2.17, 7.2.2.-]
cgp_0768: ABC-type putative iron-siderophore transporter, ATPase subunit [K23188; EC 7.2.2.17, 7.2.2.-]
cgp_2147: membrane protein, BioY-family [K03523]
cgp_2149: ABC-type putative cobalt transporter, permease subunit [K16783]
cgp_2148: ABC-type putative cobalt transporter, ATPase subunit [K16784; EC 7.6.2.-]
cgp_0623: ABC-type putative cobalt transporter, permease subunit [K16785]
cgp_1229: ABC-type putative cobalt transporter, permease subunit [K16785]
cgp_3134: ABC-type putative cobalt/sugar transporter, permease subunit [K16785]
cgp_2255: ABC-type putative daunorubicin transporter, permease subunit [K11051]
cgp_2256: ABC-type putative daunorubicin transporter, ATPase subunit [K11050]
cgp_0249: ABC-type putative polysaccharide transporter, permease subunit [K09690]
cgp_0248: ABC-type putative polysaccharide transporter, ATPase subunit [K09691; EC 7.5.2.14]
cgp_2202: ABC-type transporter, permease subunit [K09813]
cgp_2204: ABC-type transporter, ATPase and permease subunit [K09814; EC 7.6.2.-]
ftsX (cgp_0915): putative cell division protein, FtsX-family [K09811]
ftsE (cgp_0914): cell division ATP-binding protein FtsE-family [K09812]
cgp_1101: ABC-type putative multidrug transporter, ATPase and permease subunit [K18887]
cgp_1100: ABC-type putative multidrug transporter, ATPase and permease subunit [K18888]
cydC (cgp_1298): ABC-type putative multidrug/protein/lipid transporter, ATPase and permease subunit [K16012]
cydD (cgp_1299): ABC-type putative multidrug/protein/lipid transporter, ATPase and permease subunit [K16013]
cgp_1609: ABC-type putative antibiotics transporter, duplicated ATPase subunit [K18230]
cgp_2349: ABC-type putative antibiotic transporter, duplicated ATPase subunit [K18230]
